One subsystem of SRR22360822_bin.23 (ParkinsonLab/Chicken_microbiome), a genome-scale metabolic model of an organism or community that the file does not name: 3 reactions and 1 gene.

1. ATP:pantothenate 4'-phosphotransferase, EC 2.7.1.33
   ATP + Pantetheine → H+ + ADP + Phosphopantetheine  (cytosol)
   Genes: k141_140733_1118_438
   KEGG R02971; MetaNetX MNXR95885

2. ATP:pantothenate 4'-phosphotransferase, EC 2.7.1.33
   ATP + N-Pantothenoylcysteine → H+ + ADP + (R)-4'-Phosphopantothenoyl-L-cysteine  (cytosol)
   Genes: k141_140733_1118_438
   KEGG R04391; MetaNetX MNXR95866

3. ATP:pantothenate 4'-phosphotransferase, EC 2.7.1.33
   ATP + PAN → H+ + ADP + 4-phosphopantothenate  (cytosol)
   Genes: k141_140733_1118_438
   KEGG R03018; MetaNetX MNXR103050

Subsystem: phosphopantothenate biosynthesis I